Cardiolipin Biosynthesis CL(22:5(4Z,7Z,10Z,13Z,16Z)/16:0/18:0/14:0) (SMP0233868, PW235613)

Organism: Homo sapiens
Category: Metabolite Pathway / Metabolic

Description
Cardiolipin (CL) is an important component of the inner mitochondrial membrane where it constitutes about 20% of the total lipid composition. It is essential for the optimal function of numerous enzymes that are involved in mitochondrial energy metabolism (Wikipedia). Cardiolipin biosynthesis occurs mainly in the mitochondria, but there also exists an alternative synthesis route for CDP-diacylglycerol that takes place in the endoplasmic reticulum. This second route may supplement this pathway. All membrane-localized enzymes are coloured dark green in the image. First, dihydroxyacetone phosphate (or glycerone phosphate) from glycolysis is used by the cytosolic enzyme glycerol-3-phosphate dehydrogenase [NAD(+)] to synthesize sn-glycerol 3-phosphate. Second, the mitochondrial outer membrane enzyme glycerol-3-phosphate acyltransferase esterifies an acyl-group to the sn-1 position of sn-glycerol 3-phosphate to form 1-acyl-sn-glycerol 3-phosphate (lysophosphatidic acid or LPA). Third, the enzyme 1-acyl-sn-glycerol-3-phosphate acyltransferase converts LPA into phosphatidic acid (PA or 1,2-diacyl-sn-glycerol 3-phosphate) by esterifying an acyl-group to the sn-2 position of the glycerol backbone. PA is then transferred to the inner mitochondrial membrane to continue cardiolipin synthesis. Fourth, magnesium-dependent phosphatidate cytidylyltransferase catalyzes the conversion of PA into CDP-diacylglycerol. Fifth, CDP-diacylglycerol--glycerol-3-phosphate 3-phosphatidyltransferase synthesizes phosphatidylglycerophosphate (PGP). Sixth, phosphatidylglycerophosphatase and protein-tyrosine phosphatase dephosphorylates PGP to form phosphatidylglycerol (PG). Last, cardiolipin synthase catalyzes the synthesis of cardiolipin by transferring a phosphatidyl group from a second CDP-diacylglycerol to PG. It requires a divalent metal cation cofactor.

Proteins
Glycerol-3-phosphate dehydrogenase [NAD(+)], cytoplasmic (GPD1, P21695); 1-Acyl-sn-glycerol-3-phosphate acyltransferase epsilon (AGPAT5, Q9NUQ2); Phosphatidate cytidylyltransferase 2 (CDS2, O95674); CDP-diacylglycerol--glycerol-3-phosphate 3-phosphatidyltransferase, mitochondrial (PGS1, Q32NB8); Phosphatidylglycerophosphatase and protein-tyrosine phosphatase 1 (PTPMT1, Q8WUK0); Cardiolipin synthase (CRLS1, Q9UJA2); Glycerol-3-phosphate acyltransferase

Genes in the diagram
GPAM

Metabolites
CDP-DG(18:0/14:0); CDP-DG(22:5(4Z,7Z,10Z,13Z,16Z)/16:0); Coenzyme A; Cytidine monophosphate; Cytidine triphosphate; Dihydroxyacetone phosphate; Glycerol 3-phosphate; Hydrogen Ion; LysoPA(22:5(4Z,7Z,10Z,13Z,16Z)/0:0); NAD; NADH; Osbondoyl-CoA; PA(22:5(4Z,7Z,10Z,13Z,16Z)/16:0); PG(16:0/16:0); PGP(22:5(4Z,7Z,10Z,13Z,16Z)/16:0); Phosphate; Pyrophosphate; Water

Reactions among these elements
1. Cytidine triphosphate + PA(22:5(4Z,7Z,10Z,13Z,16Z)/16:0) => Pyrophosphate + CDP-DG(22:5(4Z,7Z,10Z,13Z,16Z)/16:0); catalyst: Phosphatidate cytidylyltransferase 2 (CDS2)
2. Dihydroxyacetone phosphate + NADH => Glycerol 3-phosphate + NAD; catalyst: Glycerol-3-phosphate dehydrogenase [NAD(+)], cytoplasmic (GPD1)
3. CDP-DG(22:5(4Z,7Z,10Z,13Z,16Z)/16:0) + Glycerol 3-phosphate => PGP(22:5(4Z,7Z,10Z,13Z,16Z)/16:0) + Cytidine monophosphate; catalyst: CDP-diacylglycerol--glycerol-3-phosphate 3-phosphatidyltransferase, mitochondrial (PGS1)
4. Osbondoyl-CoA + Glycerol 3-phosphate => Coenzyme A + LysoPA(22:5(4Z,7Z,10Z,13Z,16Z)/0:0); catalyst: Glycerol-3-phosphate acyltransferase (GPAM)

References
PMID 16678169, PMID 21173190, PMID 22409430, PMID 16460752, PMID 24549054, PMID 7772607, PMID 14702039, PMID 17974005